A KEGG organism pathway
Organism: Serratia sp. SCBI (Prokaryotes > Bacteria > Enterobacteria > Serratia)
Derived from the reference map by orthology, which does not show that the pathway is active here.
Only part of this genome's gene assignments is listed here.

Reactions
- Succinate + Quinone => Fumarate + Hydroquinone. Quinone + Succinate <=> Hydroquinone + Fumarate (R02164, EC 1.3.5.1). Catalysed by succinate dehydrogenase flavoprotein subunit: sdhA (SERRSCBI_05810); succinate dehydrogenase iron-sulfur subunit: sdhB (SERRSCBI_05815); succinate dehydrogenase cytochrome b subunit: sdhC (SERRSCBI_05800); succinate dehydrogenase membrane anchor subunit: sdhD (SERRSCBI_05805); succinate dehydrogenase flavoprotein subunit: SERRSCBI_01635; succinate dehydrogenase iron-sulfur subunit: SERRSCBI_01630; succinate dehydrogenase subunit C: SERRSCBI_01625; succinate dehydrogenase subunit D: SERRSCBI_01620.
- Ubiquinone + NADH + H+ => Ubiquinol + NAD+. Ubiquinone + NADH + H+ + 4 H+ <=> Ubiquinol + NAD+ + 4 H+ (R11945, EC 7.1.1.2). Catalysed by NADH-quinone oxidoreductase subunit A: SERRSCBI_16565; NADH-quinone oxidoreductase subunit B: SERRSCBI_16560; NADH-quinone oxidoreductase subunit E: SERRSCBI_16550; NADH-quinone oxidoreductase subunit F: SERRSCBI_16545; NADH-quinone oxidoreductase subunit G: SERRSCBI_16540; NADH-quinone oxidoreductase subunit H: SERRSCBI_16535; NADH-quinone oxidoreductase subunit I: SERRSCBI_16530; NADH-quinone oxidoreductase subunit J: SERRSCBI_16525; NADH-quinone oxidoreductase subunit K: SERRSCBI_16520; NADH-quinone oxidoreductase subunit L: SERRSCBI_16515; NADH-quinone oxidoreductase subunit M: SERRSCBI_16510; NADH-quinone oxidoreductase subunit N: SERRSCBI_16505; NADH-quinone oxidoreductase subunit C/D: SERRSCBI_16555.

Other genes on the map
- SERRSCBI_05855: cyd operon protein YbgT [K00424; EC 7.1.1.7]
- SERRSCBI_05845: cytochrome d terminal oxidase subunit 1 [K00425; EC 7.1.1.7]
- SERRSCBI_13535: cytochrome bd ubiquinol oxidase subunit I [K00425; EC 7.1.1.7]
- SERRSCBI_05850: cytochrome D ubiquinol oxidase subunit II [K00426; EC 7.1.1.7]
- SERRSCBI_13540: cytochrome d ubiquinol oxidase subunit II [K00426; EC 7.1.1.7]
- SERRSCBI_17745: polyphosphate kinase [K00937; EC 2.7.4.1]
- SERRSCBI_01855: inorganic pyrophosphatase [K01507; EC 3.6.1.1]
- SERRSCBI_00015: F0F1 ATP synthase subunit C [K02110]
- SERRSCBI_00030: F0F1 ATP synthase subunit alpha [K02111; EC 7.1.2.2, 7.2.2.1]
- SERRSCBI_00040: F0F1 ATP synthase subunit beta [K02112; EC 7.1.2.2, 7.2.2.1]
- atpC (SERRSCBI_00045): F-type H+-transporting ATPase subunit epsilon [K02114]
- SERRSCBI_04755: protoheme IX farnesyltransferase [K02257; EC 2.5.1.141]
- SERRSCBI_04775: cytochrome o ubiquinol oxidase subunit II [K02297; EC 7.1.1.3]
- SERRSCBI_04770: cytochrome O ubiquinol oxidase subunit I [K02298; EC 7.1.1.3]
- SERRSCBI_04765: cytochrome o ubiquinol oxidase subunit III [K02299]
- SERRSCBI_09080: FAD-dependent pyridine nucleotide-disulfide oxidoreductase [K03885; EC 1.6.5.9]
- SERRSCBI_17630: FAD-dependent pyridine nucleotide-disulfide oxidoreductase [K03885; EC 1.6.5.9]

The pathway described above: Oxidative phosphorylation - Serratia sp. SCBI
KEGG pathway sers00190
Class: Metabolism > Energy metabolism

Modules complete in this genome
- Fumarate reductase, prokaryotes (M00150)
- Cytochrome bd ubiquinol oxidase (M00153)
- NADH:quinone oxidoreductase, prokaryotes (M00144)
- Succinate dehydrogenase, prokaryotes (M00149)
- F-type ATPase, prokaryotes and chloroplasts (M00157)
